SRR9275333.asm1 (Gibbons-Lab/2021_microbiome_course_data): Vitamins and Cofactor Biosynthesis
Organism: an organism or community that the file does not name
4 reactions and 1 gene.
The model file names no subsystems; reactions are grouped by the subsystem or pathway that their identifiers have in BiGG, VMH, KEGG or MetaCyc, so a group may be only a fragment of its pathway.

1. Hydroxymethylpyrimidine kinase (CTP) (HMPK2)
   4-Amino-5-hydroxymethyl-2-methylpyrimidine + CTP -> 4-Amino-2-methyl-5-phosphomethylpyrimidine + CDP + H+  (cytosol)
   Genes: k141_24_78

2. Hydroxymethylpyrimidine kinase (UTP) (HMPK3)
   4-Amino-5-hydroxymethyl-2-methylpyrimidine + UTP -> 4-Amino-2-methyl-5-phosphomethylpyrimidine + H+ + UDP  (cytosol)
   Genes: k141_24_78

3. Hydroxymethylpyrimidine kinase (GTP) (HMPK4)
   4-Amino-5-hydroxymethyl-2-methylpyrimidine + GTP -> 4-Amino-2-methyl-5-phosphomethylpyrimidine + GDP + H+  (cytosol)
   Genes: k141_24_78

4. Protoporphyrinogen oxidase (anaerobic, menaquinone) (PPPGO2)
   3 Menaquinone 8 + Protoporphyrinogen IX -> 3 Menaquinol 8 + Protoporphyrin  (cytosol)